# Cardiolipin Biosynthesis CL(22:5(7Z,10Z,13Z,16Z,19Z)/16:0/18:4(6Z,9Z,12Z,15Z)/18:4(6Z,9Z,12Z,15Z)) (SMP0683559)

Organism: Rattus norvegicus
Category: Metabolite Pathway / Metabolic

## Summary
Cardiolipin (CL) is an important component of the inner mitochondrial membrane where it constitutes about 20% of the total lipid composition. It is essential for the optimal function of numerous enzymes that are involved in mitochondrial energy metabolism (Wikipedia). Cardiolipin biosynthesis occurs mainly in the mitochondria, but there also exists an alternative synthesis route for CDP-diacylglycerol that takes place in the endoplasmic reticulum. This second route may supplement this pathway. All membrane-localized enzymes are coloured dark green in the image. First, dihydroxyacetone phosphate (or glycerone phosphate) from glycolysis is used by the cytosolic enzyme glycerol-3-phosphate dehydrogenase [NAD(+)] to synthesize sn-glycerol 3-phosphate. Second, the mitochondrial outer membrane enzyme glycerol-3-phosphate acyltransferase esterifies an acyl-group to the sn-1 position of sn-glycerol 3-phosphate to form 1-acyl-sn-glycerol 3-phosphate (lysophosphatidic acid or LPA). Third, the enzyme 1-acyl-sn-glycerol-3-phosphate acyltransferase converts LPA into phosphatidic acid (PA or 1,2-diacyl-sn-glycerol 3-phosphate) by esterifying an acyl-group to the sn-2 position of the glycerol backbone. PA is then transferred to the inner mitochondrial membrane to continue cardiolipin synthesis. Fourth, magnesium-dependent phosphatidate cytidylyltransferase catalyzes the conversion of PA into CDP-diacylglycerol. Fifth, CDP-diacylglycerol--glycerol-3-phosphate 3-phosphatidyltransferase synthesizes phosphatidylglycerophosphate (PGP). Sixth, phosphatidylglycerophosphatase and protein-tyrosine phosphatase dephosphorylates PGP to form phosphatidylglycerol (PG). Last, cardiolipin synthase catalyzes the synthesis of cardiolipin by transferring a phosphatidyl group from a second CDP-diacylglycerol to PG. It requires a divalent metal cation cofactor.

## References
PMID 15057822, PMID 22673903, PMID 15489334, PMID 15632090